One subsystem of 273121.8 (emmamglass/PATHGENN), a genome-scale metabolic model of Wolinella succinogenes DSM 1740: 7 reactions and 11 genes.
The model file names no subsystems; reactions are grouped by the subsystem or pathway that their identifiers have in BiGG, VMH, KEGG or MetaCyc, so a group may be only a fragment of its pathway.
The model names genes by KEGG entries, such as wsu:WS1280. These are probably homologs, not this organism's own genes.

1. Fructose-Bisphosphate Aldolase, Putative, EC 4.1.2.13
   Glycerone-phosphate + Glyceraldehyde3-phosphate <=> D-fructose-1,6-bisphosphate  (cytosol)
   Genes: wsu:WS1280

2. Phosphofructokinase, EC 2.7.1.11
   ATP + D-fructose-6-phosphate <=> ADP + H+ + D-fructose-1,6-bisphosphate  (cytosol)
   Genes: wsu:WS1028

3. Fructose-1,6-Bisphosphatase, Putative / D-Fructose-1,6-Bisphosphate 1-Phosphohydrolase, Putative / Fbpase, Putative, EC 3.1.3.11
   H2O + D-fructose-1,6-bisphosphate <=> Phosphate + D-fructose-6-phosphate  (cytosol)
   Genes: wsu:WS0218

4. Hydrogen:Coenzyme F420 Oxidoreductase, EC 1.12.98.1
   Coenzyme F420 + H2 + H+ <=> Reduced coenzyme F420  (cytosol)
   Genes: mok:Metok_0179

5. carbon-monoxide,water:ferredoxin oxidoreductase, EC 1.2.7.4
   CO2 + 3 H+ + Reducedferredoxin <=> CO + H2O + Oxidizedferredoxin  (cytosol)
   Genes: rpc:RPC_4499 or ttd:A3L14_01000

6. Formate dehydrogenase (NADP+), EC 1.17.1.10, 1.2.1.43
   NADP + Formate => NADPH + CO2  (cytosol)
   Genes: wsu:WS0477 or gbm:Gbem_0660 or chy:CHY_0733 or geb:GM18_3695

7. 5,10-methylenetetrahydromethanopterin:glycine hydroxymethyltransferase, EC 2.1.2.-, 2.1.2.1
   H4MPT + L-Serine <=> 5,10-Methylenetetrahydromethanopterin + H2O + Glycine  (cytosol)
   Genes: wsu:WS0085

Subsystem: Methane metabolism